AGORA2 Escherichia coli TW11039: Pentose phosphate pathway
Organism: Escherichia coli TW11039
25 reactions and 19 genes.

reaction | equation | compartment | EC | gene rule | PMID
5DGLCNR: 5-dehydro-D-gluconate reductase | 5-Dehydro-D-gluconate + H+ + NADPH ⇌ D-gluconate + NADP+ | cytosol | 1.1.1.69 | - | -
GNK: gluconokinase | ATP + D-gluconate → 6-Phospho-D-gluconate + ADP + H+ | cytosol | 2.7.1.12 | ECTW11039_RS04240 | -
EDD: 6-phosphogluconate dehydratase | 6-Phospho-D-gluconate → 2-Dehydro-3-deoxy-D-gluconate 6-phosphate + H2O | cytosol | 4.2.1.12 | 1005518.3.2859_2.peg | -
EDA: 2-dehydro-3-deoxy-phosphogluconate aldolase | 2-Dehydro-3-deoxy-D-gluconate 6-phosphate → Glyceraldehyde 3-phosphate + Pyruvate | cytosol | 4.1.2.14 | - | -
DRPAr: 2-Deoxy-D-ribose-5-phosphate acetaldehyde-lyase | 2-deoxy-D-ribose 5-phosphate(2-) ⇌ Acetaldehyde + Glyceraldehyde 3-phosphate | cytosol | 4.1.2.4 | ECTW11039_RS24615 | -
TALA: Transaldolase | Glyceraldehyde 3-phosphate + Sedoheptulose 7-phosphate ⇌ D-Erythrose 4-phosphate + D-Fructose 6-phosphate | cytosol | 2.2.1.2 | 1005518.3.370_41.peg or 1005518.3.3734_41.peg | -
FBA3: Sedoheptulose 1,7-bisphosphate D-glyceraldehyde-3-phosphate-lyase | Sedoheptulose 1,7-bisphosphate ⇌ Dihydroxyacetone phosphate + D-Erythrose 4-phosphate | cytosol | 4.1.2.13 | ECTW11039_RS07155 or ECTW11039_RS11550 | -
TKT2: Transketolase | D-Erythrose 4-phosphate + D-xylulose 5-phosphate(2-) ⇌ D-Fructose 6-phosphate + Glyceraldehyde 3-phosphate | cytosol | 2.2.1.1 | 1005518.3.3735_42.peg or 1005518.3.4211_42.peg | -
TKT1: Transketolase | alpha-D-Ribose 5-phosphate + D-xylulose 5-phosphate(2-) ⇌ Glyceraldehyde 3-phosphate + Sedoheptulose 7-phosphate | cytosol | 2.2.1.1 | 1005518.3.3735_42.peg or 1005518.3.4211_42.peg | -
PFK_3: ATPSedoheptulose 7-phosphate 1-phosphotransferase | ATP + Sedoheptulose 7-phosphate → ADP + H+ + Sedoheptulose 1,7-bisphosphate | cytosol | 2.7.1.11 | ECTW11039_RS01880 | -
GND: Phosphogluconate Dehydrogenase | 6-Phospho-D-gluconate + NADP+ → CO2 + NADPH + D-ribulose 5-phosphate(2-) | cytosol | 1.1.1.351, 1.1.1.44 | 1005518.3.3165_18.peg | -
RPE: Ribulose 5-Phosphate 3-Epimerase | D-ribulose 5-phosphate(2-) ⇌ D-xylulose 5-phosphate(2-) | cytosol | 5.1.3.1 | ECTW11039_RS04520 | -
RPI: Ribose-5-Phosphate Isomerase | alpha-D-Ribose 5-phosphate ⇌ D-ribulose 5-phosphate(2-) | cytosol | 5.3.1.6 | - | -
DRBK: Deoxyribokinase | ATP + 2-deoxy-D-ribose → 2-deoxy-D-ribose 5-phosphate(2-) + ADP + H+ | cytosol | 2.7.1.15 | ECTW11039_RS02235 | -
r0570: 2-Deoxy-D-Ribose 1-Phosphate 1, 5-Phosphomutase Ec:5.4.2.7 | 2-Deoxy-D-ribose 1-phosphate ⇌ 2-deoxy-D-ribose 5-phosphate(2-) | cytosol | 5.4.2.7 | ECTW11039_RS24605 | -
G6PDH2: glucose 6-phosphate dehydrogenase | D-Glucose 6-phosphate + NADP+ → 6-phospho-D-glucono-1,5-lactone + H+ + NADPH | cytosol | - | ECTW11039_RS13185 | -
PGL: 6-Phosphogluconolactonase | 6-phospho-D-glucono-1,5-lactone + H2O → 6-Phospho-D-gluconate + H+ | cytosol | 3.1.1.31 | 1005518.3.1234_32.peg | -
GLCDepp: Glucose dehydrogenase (ubiquinone-8 as acceptor), periplasmatic | D-glucose [periplasm] + H2O [periplasm] + Ubiquinone-8 [cytosol] → D-gluconate [periplasm] + H+ [periplasm] + Ubiquinol-8 [cytosol] | several | - | - | -
IDOND: L-idonate 5-dehydrogenase | 5-Dehydro-D-gluconate + H+ + NADH ⇌ L-Idonate + NAD+ | cytosol | 1.1.1.264 | - | -
PPM: Phosphopentomutase | alpha-D-Ribose 1-phosphate ⇌ alpha-D-Ribose 5-phosphate | cytosol | 5.4.2.-, 5.4.2.2, 5.4.2.7 | ECTW11039_RS24605 | -
PRPPS: Phosphoribosylpyrophosphate Synthetase | ATP + alpha-D-Ribose 5-phosphate ⇌ AMP + H+ + 5-Phospho-alpha-D-ribose 1-diphosphate | cytosol | 2.7.6.1 | ECTW11039_RS16700 | -
RBK: Ribokinase | ATP + D-ribose → ADP + H+ + alpha-D-Ribose 5-phosphate | cytosol | 2.7.1.15 | ECTW11039_RS02235 | -
RBK_D: D-Ribulokinase | ATP + D-ribulose → ADP + H+ + D-ribulose 5-phosphate(2-) | cytosol | 2.7.1.47 | ECTW11039_RS24195 | -
RBK_L1: L-ribulokinase (L-ribulose) | ATP + L-Ribulose → ADP + H+ + L-Ribulose 5-phosphate | cytosol | 2.7.1.16 | ECTW11039_RS24195 | -
XYLK: Xylulokinase | ATP + D-xylulose → ADP + H+ + D-xylulose 5-phosphate(2-) | cytosol | 2.7.1.17 | ECTW11039_RS03420 | -

Genes: ECTW11039_RS02235, ECTW11039_RS24615, 1005518.3.2859_2.peg, ECTW11039_RS07155, ECTW11039_RS11550, ECTW11039_RS13185, 1005518.3.3165_18.peg, ECTW11039_RS04240, ECTW11039_RS01880, 1005518.3.1234_32.peg, ECTW11039_RS24605, ECTW11039_RS16700, ECTW11039_RS24195, ECTW11039_RS04520, 1005518.3.370_41.peg, 1005518.3.3734_41.peg, 1005518.3.3735_42.peg, 1005518.3.4211_42.peg, ECTW11039_RS03420